Cardiolipin Biosynthesis via MLCL(0:0/12:0/16:0/28:1(11Z)) (PW762396)

Organism: Escherichia coli
Category: Metabolic

Summary
The biosynthesis of cardiolipin (CL) in bacteria begins in the cytoplasm. Dihydroxyacetone phosphate is reduced by glycerol-3-phosphate dehydrogenase to form glycerol 3-phosphate, using NADH as a cofactor. Glycerol 3-phosphate then reacts with an acyl-CoA via glycerol-3-phosphate acyltransferase, producing 1-acyl-sn-glycerol-3-phosphate (lysophosphatidic acid, LysoPA). The resulting LysoPA undergoes acylation by 1-acylglycerol-3-phosphate O-acyltransferase, forming phosphatidic acid (PA). PA reacts with cytidine triphosphate (CTP) in a reaction catalyzed by phosphatidate cytidylyltransferase, yielding CDP-diacylglycerol (CDP-DG). CDP-DG is converted to phosphatidylglycerophosphate (PGP) by CDP-diacylglycerol–glycerol-3-phosphate 3-phosphatidyltransferase, and PGP is then dephosphorylated by phosphatidylglycerophosphatase to produce phosphatidylglycerol (PG). CL is formed when PG reacts with another CDP-DG molecule under the action of cardiolipin synthase, producing CL and releasing cytidine monophosphate. Bacterial cardiolipin remodeling begins with the removal of an acyl chain from CL by a cardiolipin-specific phospholipase, producing 1-monolysocardiolipin (MLCL). The acyl chain is then reintroduced by a lysophosphatidylcholine acyltransferase (or similar bacterial acyltransferase), transferring an acyl group from a phospholipid donor (e.g., phosphatidylcholine) to MLCL, regenerating mature cardiolipin.

Reactions among these elements
1. PA(12:0/16:0) + Hydrogen Ion + Cytidine triphosphate => Pyrophosphate + CDP-DG(12:0/16:0); catalyst: Phosphatidate cytidylyltransferase, CDP-diglyceride synthetase (cdsA)

Proteins
Glycerol-3-phosphate dehydrogenase [NAD(P)+] (gpsA, P0A6S7); Glycerol-3-phosphate acyltransferase (plsB, P0A7A7); 1-acyl-sn-glycerol-3-phosphate acyltransferase (plsC, P26647); Phosphatidate cytidylyltransferase (cdsA, P0ABG1); Phosphatidylglycerophosphatase B (pgpB, P0A924); Phosphatidylglycerophosphatase A (pgpA, P18200); Cardiolipin synthase (clsA, P0A6H8); PhosphatidylSerine SYnthase; Lysophosphatidylcholine acyltransferase

Genes in the diagram
R8G00_29405, pssA, ybhO, cls, BCB93_002831, HJ982_004663

Metabolites
Capric acid; CDP-DG(12:0/16:0); Coenzyme A; Cytidine monophosphate; Cytidine triphosphate; Dihydroxyacetone phosphate; Glycerol 3-phosphate; Hydrogen Ion; LysoPA(12:0/0:0); LysoPC(16:0/0:0); MLCL(0:0/12:0/16:0/28:1(11Z)); NAD; NADH; PA(12:0/16:0); PC(16:0/16:0); PG(12:0/16:0); PGP(10:0/10:0); Phosphate; Pyrophosphate; Water